One subsystem of AGORA2 Staphylococcus aureus subsp aureus 21266, a genome-scale metabolic model of Staphylococcus aureus subsp aureus 21266, version 2.01: 9 reactions and 9 genes.

1. tRNA uracil 4-sulfurtransferase
   Adenylyl-[ThiS protein] + S-sulfanylcysteine-[IscS protein] + NADPH <=> AMP + HS-[IscS protein] + NADP+ + Thiocarboxy-[ThiS protein]  (cytosol)
   Genes: 904747.3.916_21.peg

2. thiazole phosphate synthesis
   ATP + L-cysteine + 1-deoxy-D-xylulose 5-phosphate + L-tyrosine => 4-Hydroxy-benzyl alcohol + 4-Methyl-5-(2-phosphoethyl)-thiazole + L-alanine + AMP + CO2 + H2O + H+ + Diphosphate  (cytosol)
   Genes: unknown genes and SA21266_RS08095

3. thiamine-phosphate diphosphorylase, EC 2.5.1.3
   2-Methyl-4-amino-5-hydroxymethylpyrimidine diphosphate + 4-Methyl-5-(2-phosphoethyl)-thiazole + H+ => Diphosphate + Thiamin monophosphate  (cytosol)
   Genes: SA21266_RS03820

4. Thiamine-phosphate diphosphorylase
   2-Methyl-4-amino-5-hydroxymethylpyrimidine diphosphate + 4-Methyl-5-[2-(phosphonooxy)ethyl]-1,3-thiazole-2-carboxylate + 2 H+ <=> CO2 + Diphosphate + Thiamin monophosphate  (cytosol)
   Genes: 904747.3.31_5.peg

5. Thiamin Pyrophosphokinase (Ec 2.7.6.2)
   ATP + Thiamin => AMP + H+ + Thiamine diphosphate  (cytosol)
   Genes: SA21266_RS10700

6. thiaminase, EC 3.5.99.2
   H2O + Thiamin => 4-Amino-5-hydroxymethyl-2-methylpyrimidine + 4-Methyl-5-(2-hydroxyethyl)-thiazole + H+  (cytosol)
   Genes: SA21266_RS03835

7. hydroxymethylpyrimidine kinase (ATP), EC 2.7.1.49
   4-Amino-5-hydroxymethyl-2-methylpyrimidine + ATP => 4-Amino-2-methyl-5-phosphomethylpyrimidine + ADP + H+  (cytosol)
   Genes: SA21266_RS03830

8. phosphomethylpyrimidine kinase, EC 2.7.4.7
   4-Amino-2-methyl-5-phosphomethylpyrimidine + ATP => 2-Methyl-4-amino-5-hydroxymethylpyrimidine diphosphate + ADP  (cytosol)
   Genes: 904747.3.33_18.peg

9. hydroxyethylthiazole kinase, EC 2.7.1.50
   4-Methyl-5-(2-hydroxyethyl)-thiazole + ATP => 4-Methyl-5-(2-phosphoethyl)-thiazole + ADP + H+  (cytosol)
   Genes: SA21266_RS03825

Genes: SA21266_RS03825, SA21266_RS03830, 904747.3.33_18.peg, 904747.3.916_21.peg, SA21266_RS08095, SA21266_RS10700, SA21266_RS03835, SA21266_RS03820, 904747.3.31_5.peg

Subsystem: Thiamine metabolism